One subsystem of EMBL GEMs Bifidobacterium gallinarum LMG 11586, a genome-scale metabolic model of Bifidobacterium gallinarum LMG 11586: 11 reactions and 12 genes.
The model file names no subsystems; reactions are grouped by the subsystem or pathway that their identifiers have in BiGG, VMH, KEGG or MetaCyc, so a group may be only a fragment of its pathway.

1. Aspartate kinase, EC 2.7.2.4
   L-Aspartate + ATP <-> 4-Phospho-L-aspartate + ADP  (cytosol)
   Genes: WP_033507079.1

2. Homoserine dehydrogenase (NADPH), EC 1.1.1.3
   L-Homoserine + Nicotinamide adenine dinucleotide phosphate <-> L-Aspartate 4-semialdehyde + H+ + Nicotinamide adenine dinucleotide phosphate - reduced  (cytosol)
   Genes: WP_033507229.1

3. Dihydrodipicolinate synthase
   L-Aspartate 4-semialdehyde + Pyruvate -> 2,3-Dihydrodipicolinate + H+ + 2 H2O  (cytosol)
   Genes: WP_033506704.1

4. Dihydrodipicolinate reductase (NADPH), EC 1.3.1.26
   2,3-Dihydrodipicolinate + H+ + Nicotinamide adenine dinucleotide phosphate - reduced -> Nicotinamide adenine dinucleotide phosphate + 2,3,4,5-Tetrahydrodipicolinate  (cytosol)
   Genes: WP_033506009.1 or WP_033506702.1

5. Tetrahydrodipicolinate succinylase, EC 2.3.1.117
   H2O + Succinyl-CoA + 2,3,4,5-Tetrahydrodipicolinate -> Coenzyme A + N-Succinyl-2-L-amino-6-oxoheptanedioate  (cytosol)
   Genes: WP_033507868.1

6. Succinyldiaminopimelate transaminase, EC 2.6.1.17
   2-Oxoglutarate + N-Succinyl-LL-2,6-diaminoheptanedioate <-> L-Glutamate + N-Succinyl-2-L-amino-6-oxoheptanedioate  (cytosol)
   Genes: WP_033505280.1

7. Homoserine kinase, EC 2.7.1.39
   ATP + L-Homoserine -> ADP + H+ + O-Phospho-L-homoserine  (cytosol)
   Genes: WP_033507231.1

8. Threonine synthase, EC 4.2.3.1
   H2O + O-Phospho-L-homoserine -> Phosphate + L-Threonine  (cytosol)
   Genes: WP_033505795.1

9. Succinyl-diaminopimelate desuccinylase, EC 3.5.1.18
   H2O + N-Succinyl-LL-2,6-diaminoheptanedioate -> LL-2,6-Diaminoheptanedioate + Succinate  (cytosol)
   Genes: WP_033505516.1

10. Diaminopimelate epimerase, EC 5.1.1.7
   LL-2,6-Diaminoheptanedioate <-> Meso-2,6-Diaminoheptanedioate  (cytosol)
   Genes: WP_033507796.1

11. Diaminopimelate decarboxylase, EC 4.1.1.20
   Meso-2,6-Diaminoheptanedioate + H+ -> CO2 + L-Lysine  (cytosol)
   Genes: WP_033507227.1

Subsystem: Threonine and Lysine Metabolism